Methylglyoxal Degradation II (SMP0532123)

Organism: Lautropia mirabilis ATCC 51599
Category: Metabolite Pathway / Metabolic
Propagated by homology from SMP0002096

Description:
The most common pathway for methylglyoxal detoxification is the glyoxalase system, which is composed of two enzymes that together convert methylglyoxal to (R)-lactate in the presence of glutathione. However, in E. coli, a single enzyme, glyoxalase III, catalyzes this conversion in a single step without involvement of glutathione. Activity of glyoxalase III increases at the transition to stationary phase and expression is dependent on RpoS, suggesting that this pathway may be important during stationary phase. (EcoCyc)